Organism: Bos taurus

Reactions catalysed
PS(18:3(6Z,9Z,12Z)/24:0) => PE(18:3(6Z,9Z,12Z)/24:0) + Carbon dioxide
PS(18:3(6Z,9Z,12Z)/24:1(15Z)) => PE(18:3(6Z,9Z,12Z)/24:1(15Z)) + Carbon dioxide
PS(18:3(9Z,12Z,15Z)/18:3(9Z,12Z,15Z)) => PE(18:3(9Z,12Z,15Z)/18:3(9Z,12Z,15Z)) + Carbon dioxide
PS(18:3(9Z,12Z,15Z)/18:4(6Z,9Z,12Z,15Z)) => PE(18:3(9Z,12Z,15Z)/18:4(6Z,9Z,12Z,15Z)) + Carbon dioxide
PS(18:3(9Z,12Z,15Z)/20:0) => PE(18:3(9Z,12Z,15Z)/20:0) + Carbon dioxide
PS(18:3(9Z,12Z,15Z)/20:1(11Z)) => PE(18:3(9Z,12Z,15Z)/20:1(11Z)) + Carbon dioxide
PS(18:3(9Z,12Z,15Z)/20:2(11Z,14Z)) => PE(18:3(9Z,12Z,15Z)/20:2(11Z,14Z)) + Carbon dioxide
PS(18:3(9Z,12Z,15Z)/20:3(5Z,8Z,11Z)) => PE(18:3(9Z,12Z,15Z)/20:3(5Z,8Z,11Z)) + Carbon dioxide
PS(18:3(9Z,12Z,15Z)/20:3(8Z,11Z,14Z)) => PE(18:3(9Z,12Z,15Z)/20:3(8Z,11Z,14Z)) + Carbon dioxide
PS(18:3(9Z,12Z,15Z)/20:4(5Z,8Z,11Z,14Z)) => PE(18:3(9Z,12Z,15Z)/20:4(5Z,8Z,11Z,14Z)) + Carbon dioxide
PS(18:3(9Z,12Z,15Z)/20:4(8Z,11Z,14Z,17Z)) => PE(18:3(9Z,12Z,15Z)/20:4(8Z,11Z,14Z,17Z)) + Carbon dioxide
PS(18:3(9Z,12Z,15Z)/20:5(5Z,8Z,11Z,14Z,17Z)) => PE(18:3(9Z,12Z,15Z)/20:5(5Z,8Z,11Z,14Z,17Z)) + Carbon dioxide
PS(18:3(9Z,12Z,15Z)/22:0) => PE(18:3(9Z,12Z,15Z)/22:0) + Carbon dioxide
PS(18:3(9Z,12Z,15Z)/22:1(13Z)) => PE(18:3(9Z,12Z,15Z)/22:1(13Z)) + Carbon dioxide
PS(18:3(9Z,12Z,15Z)/22:2(13Z,16Z)) => PE(18:3(9Z,12Z,15Z)/22:2(13Z,16Z)) + Carbon dioxide
PS(18:3(9Z,12Z,15Z)/22:4(7Z,10Z,13Z,16Z)) => PE(18:3(9Z,12Z,15Z)/22:4(7Z,10Z,13Z,16Z)) + Carbon dioxide
PS(18:3(9Z,12Z,15Z)/22:5(4Z,7Z,10Z,13Z,16Z)) => PE(18:3(9Z,12Z,15Z)/22:5(4Z,7Z,10Z,13Z,16Z)) + Carbon dioxide
PS(18:3(9Z,12Z,15Z)/22:5(7Z,10Z,13Z,16Z,19Z)) => PE(18:3(9Z,12Z,15Z)/22:5(7Z,10Z,13Z,16Z,19Z)) + Carbon dioxide
PS(18:3(9Z,12Z,15Z)/22:6(4Z,7Z,10Z,13Z,16Z,19Z)) => PE(18:3(9Z,12Z,15Z)/22:6(4Z,7Z,10Z,13Z,16Z,19Z)) + Carbon dioxide
PS(18:3(9Z,12Z,15Z)/24:0) => PE(18:3(9Z,12Z,15Z)/24:0) + Carbon dioxide
PS(18:3(9Z,12Z,15Z)/24:1(15Z)) => PE(18:3(9Z,12Z,15Z)/24:1(15Z)) + Carbon dioxide
PS(18:4(6Z,9Z,12Z,15Z)/18:4(6Z,9Z,12Z,15Z)) => PE(18:4(6Z,9Z,12Z,15Z)/18:4(6Z,9Z,12Z,15Z)) + Carbon dioxide
PS(18:4(6Z,9Z,12Z,15Z)/20:0) => PE(18:4(6Z,9Z,12Z,15Z)/20:0) + Carbon dioxide
PS(18:4(6Z,9Z,12Z,15Z)/20:1(11Z)) => PE(18:4(6Z,9Z,12Z,15Z)/20:1(11Z)) + Carbon dioxide
PS(18:4(6Z,9Z,12Z,15Z)/20:2(11Z,14Z)) => PE(18:4(6Z,9Z,12Z,15Z)/20:2(11Z,14Z)) + Carbon dioxide
PS(18:4(6Z,9Z,12Z,15Z)/20:3(5Z,8Z,11Z)) => PE(18:4(6Z,9Z,12Z,15Z)/20:3(5Z,8Z,11Z)) + Carbon dioxide
PS(18:4(6Z,9Z,12Z,15Z)/20:3(8Z,11Z,14Z)) => PE(18:4(6Z,9Z,12Z,15Z)/20:3(8Z,11Z,14Z)) + Carbon dioxide
PS(18:4(6Z,9Z,12Z,15Z)/20:4(5Z,8Z,11Z,14Z)) => PE(18:4(6Z,9Z,12Z,15Z)/20:4(5Z,8Z,11Z,14Z)) + Carbon dioxide
PS(18:4(6Z,9Z,12Z,15Z)/20:4(8Z,11Z,14Z,17Z)) => PE(18:4(6Z,9Z,12Z,15Z)/20:4(8Z,11Z,14Z,17Z)) + Carbon dioxide
PS(18:4(6Z,9Z,12Z,15Z)/20:5(5Z,8Z,11Z,14Z,17Z)) => PE(18:4(6Z,9Z,12Z,15Z)/20:5(5Z,8Z,11Z,14Z,17Z)) + Carbon dioxide
PS(18:4(6Z,9Z,12Z,15Z)/22:0) => PE(18:4(6Z,9Z,12Z,15Z)/22:0) + Carbon dioxide
PS(18:4(6Z,9Z,12Z,15Z)/22:1(13Z)) => PE(18:4(6Z,9Z,12Z,15Z)/22:1(13Z)) + Carbon dioxide
PS(18:4(6Z,9Z,12Z,15Z)/22:2(13Z,16Z)) => PE(18:4(6Z,9Z,12Z,15Z)/22:2(13Z,16Z)) + Carbon dioxide
PS(18:4(6Z,9Z,12Z,15Z)/22:4(7Z,10Z,13Z,16Z)) => PE(18:4(6Z,9Z,12Z,15Z)/22:4(7Z,10Z,13Z,16Z)) + Carbon dioxide
PS(18:4(6Z,9Z,12Z,15Z)/22:5(4Z,7Z,10Z,13Z,16Z)) => PE(18:4(6Z,9Z,12Z,15Z)/22:5(4Z,7Z,10Z,13Z,16Z)) + Carbon dioxide
PS(18:4(6Z,9Z,12Z,15Z)/22:5(7Z,10Z,13Z,16Z,19Z)) => PE(18:4(6Z,9Z,12Z,15Z)/22:5(7Z,10Z,13Z,16Z,19Z)) + Carbon dioxide
PS(18:4(6Z,9Z,12Z,15Z)/22:6(4Z,7Z,10Z,13Z,16Z,19Z)) => PE(18:4(6Z,9Z,12Z,15Z)/22:6(4Z,7Z,10Z,13Z,16Z,19Z)) + Carbon dioxide
PS(18:4(6Z,9Z,12Z,15Z)/24:0) => PE(18:4(6Z,9Z,12Z,15Z)/24:0) + Carbon dioxide
PS(18:4(6Z,9Z,12Z,15Z)/24:1(15Z)) => PE(18:4(6Z,9Z,12Z,15Z)/24:1(15Z)) + Carbon dioxide
PS(20:0/20:0) => PE(20:0/20:0) + Carbon dioxide
PS(20:0/20:1(11Z)) => PE(20:0/20:1(11Z)) + Carbon dioxide
PS(20:0/20:2(11Z,14Z)) => PE(20:0/20:2(11Z,14Z)) + Carbon dioxide
PS(20:0/20:3(5Z,8Z,11Z)) => PE(20:0/20:3(5Z,8Z,11Z)) + Carbon dioxide
PS(20:0/20:3(8Z,11Z,14Z)) => PE(20:0/20:3(8Z,11Z,14Z)) + Carbon dioxide
PS(20:0/20:4(5Z,8Z,11Z,14Z)) => PE(20:0/20:4(5Z,8Z,11Z,14Z)) + Carbon dioxide
PS(20:0/20:4(8Z,11Z,14Z,17Z)) => PE(20:0/20:4(8Z,11Z,14Z,17Z)) + Carbon dioxide
PS(20:0/20:5(5Z,8Z,11Z,14Z,17Z)) => PE(20:0/20:5(5Z,8Z,11Z,14Z,17Z)) + Carbon dioxide
PS(20:0/22:0) => PE(20:0/22:0) + Carbon dioxide
PS(20:0/22:1(13Z)) => PE(20:0/22:1(13Z)) + Carbon dioxide
PS(20:0/22:2(13Z,16Z)) => PE(20:0/22:2(13Z,16Z)) + Carbon dioxide
PS(20:0/22:4(7Z,10Z,13Z,16Z)) => PE(20:0/22:4(7Z,10Z,13Z,16Z)) + Carbon dioxide
PS(20:0/22:5(4Z,7Z,10Z,13Z,16Z)) => PE(20:0/22:5(4Z,7Z,10Z,13Z,16Z)) + Carbon dioxide
PS(20:0/22:5(7Z,10Z,13Z,16Z,19Z)) => PE(20:0/22:5(7Z,10Z,13Z,16Z,19Z)) + Carbon dioxide
PS(20:0/22:6(4Z,7Z,10Z,13Z,16Z,19Z)) => PE(20:0/22:6(4Z,7Z,10Z,13Z,16Z,19Z)) + Carbon dioxide
PS(20:0/24:0) => PE(20:0/24:0) + Carbon dioxide
PS(20:0/24:1(15Z)) => PE(20:0/24:1(15Z)) + Carbon dioxide
PS(20:1(11Z)/20:1(11Z)) => PE(20:1(11Z)/20:1(11Z)) + Carbon dioxide
PS(20:1(11Z)/20:2(11Z,14Z)) => PE(20:1(11Z)/20:2(11Z,14Z)) + Carbon dioxide
PS(20:1(11Z)/20:3(5Z,8Z,11Z)) => PE(20:1(11Z)/20:3(5Z,8Z,11Z)) + Carbon dioxide
PS(20:1(11Z)/20:3(8Z,11Z,14Z)) => PE(20:1(11Z)/20:3(8Z,11Z,14Z)) + Carbon dioxide
PS(20:1(11Z)/20:4(5Z,8Z,11Z,14Z)) => PE(20:1(11Z)/20:4(5Z,8Z,11Z,14Z)) + Carbon dioxide
PS(20:1(11Z)/20:4(8Z,11Z,14Z,17Z)) => PE(20:1(11Z)/20:4(8Z,11Z,14Z,17Z)) + Carbon dioxide
PS(20:1(11Z)/20:5(5Z,8Z,11Z,14Z,17Z)) => PE(20:1(11Z)/20:5(5Z,8Z,11Z,14Z,17Z)) + Carbon dioxide
PS(20:1(11Z)/22:0) => PE(20:1(11Z)/22:0) + Carbon dioxide
PS(20:1(11Z)/22:1(13Z)) => PE(20:1(11Z)/22:1(13Z)) + Carbon dioxide
PS(20:1(11Z)/22:2(13Z,16Z)) => PE(20:1(11Z)/22:2(13Z,16Z)) + Carbon dioxide
PS(20:1(11Z)/22:4(7Z,10Z,13Z,16Z)) => PE(20:1(11Z)/22:4(7Z,10Z,13Z,16Z)) + Carbon dioxide
PS(20:1(11Z)/22:5(4Z,7Z,10Z,13Z,16Z)) => PE(20:1(11Z)/22:5(4Z,7Z,10Z,13Z,16Z)) + Carbon dioxide
PS(20:1(11Z)/22:5(7Z,10Z,13Z,16Z,19Z)) => PE(20:1(11Z)/22:5(7Z,10Z,13Z,16Z,19Z)) + Carbon dioxide
PS(20:1(11Z)/22:6(4Z,7Z,10Z,13Z,16Z,19Z)) => PE(20:1(11Z)/22:6(4Z,7Z,10Z,13Z,16Z,19Z)) + Carbon dioxide
PS(20:1(11Z)/24:0) => PE(20:1(11Z)/24:0) + Carbon dioxide
PS(20:1(11Z)/24:1(15Z)) => PE(20:1(11Z)/24:1(15Z)) + Carbon dioxide
PS(20:2(11Z,14Z)/20:2(11Z,14Z)) => PE(20:2(11Z,14Z)/20:2(11Z,14Z)) + Carbon dioxide
PS(20:2(11Z,14Z)/20:3(5Z,8Z,11Z)) => PE(20:2(11Z,14Z)/20:3(5Z,8Z,11Z)) + Carbon dioxide
PS(20:2(11Z,14Z)/20:3(8Z,11Z,14Z)) => PE(20:2(11Z,14Z)/20:3(8Z,11Z,14Z)) + Carbon dioxide
PS(20:2(11Z,14Z)/20:4(5Z,8Z,11Z,14Z)) => PE(20:2(11Z,14Z)/20:4(5Z,8Z,11Z,14Z)) + Carbon dioxide
PS(20:2(11Z,14Z)/20:4(8Z,11Z,14Z,17Z)) => PE(20:2(11Z,14Z)/20:4(8Z,11Z,14Z,17Z)) + Carbon dioxide
PS(20:2(11Z,14Z)/20:5(5Z,8Z,11Z,14Z,17Z)) => PE(20:2(11Z,14Z)/20:5(5Z,8Z,11Z,14Z,17Z)) + Carbon dioxide
PS(20:2(11Z,14Z)/22:0) => PE(20:2(11Z,14Z)/22:0) + Carbon dioxide
PS(20:2(11Z,14Z)/22:1(13Z)) => PE(20:2(11Z,14Z)/22:1(13Z)) + Carbon dioxide
PS(20:2(11Z,14Z)/22:2(13Z,16Z)) => PE(20:2(11Z,14Z)/22:2(13Z,16Z)) + Carbon dioxide
PS(20:2(11Z,14Z)/22:4(7Z,10Z,13Z,16Z)) => PE(20:2(11Z,14Z)/22:4(7Z,10Z,13Z,16Z)) + Carbon dioxide
PS(20:2(11Z,14Z)/22:5(4Z,7Z,10Z,13Z,16Z)) => PE(20:2(11Z,14Z)/22:5(4Z,7Z,10Z,13Z,16Z)) + Carbon dioxide
PS(20:2(11Z,14Z)/22:5(7Z,10Z,13Z,16Z,19Z)) => PE(20:2(11Z,14Z)/22:5(7Z,10Z,13Z,16Z,19Z)) + Carbon dioxide
PS(20:2(11Z,14Z)/22:6(4Z,7Z,10Z,13Z,16Z,19Z)) => PE(20:2(11Z,14Z)/22:6(4Z,7Z,10Z,13Z,16Z,19Z)) + Carbon dioxide
PS(20:2(11Z,14Z)/24:0) => PE(20:2(11Z,14Z)/24:0) + Carbon dioxide
PS(20:2(11Z,14Z)/24:1(15Z)) => PE(20:2(11Z,14Z)/24:1(15Z)) + Carbon dioxide
PS(20:3(5Z,8Z,11Z)/20:3(5Z,8Z,11Z)) => PE(20:3(5Z,8Z,11Z)/20:3(5Z,8Z,11Z)) + Carbon dioxide
PS(20:3(5Z,8Z,11Z)/20:3(8Z,11Z,14Z)) => PE(20:3(5Z,8Z,11Z)/20:3(8Z,11Z,14Z)) + Carbon dioxide
PS(20:3(5Z,8Z,11Z)/20:4(5Z,8Z,11Z,14Z)) => PE(20:3(5Z,8Z,11Z)/20:4(5Z,8Z,11Z,14Z)) + Carbon dioxide
PS(20:3(5Z,8Z,11Z)/20:4(8Z,11Z,14Z,17Z)) => PE(20:3(5Z,8Z,11Z)/20:4(8Z,11Z,14Z,17Z)) + Carbon dioxide
PS(20:3(5Z,8Z,11Z)/20:5(5Z,8Z,11Z,14Z,17Z)) => PE(20:3(5Z,8Z,11Z)/20:5(5Z,8Z,11Z,14Z,17Z)) + Carbon dioxide
PS(20:3(5Z,8Z,11Z)/22:0) => PE(20:3(5Z,8Z,11Z)/22:0) + Carbon dioxide
PS(20:3(5Z,8Z,11Z)/22:1(13Z)) => PE(20:3(5Z,8Z,11Z)/22:1(13Z)) + Carbon dioxide
PS(20:3(5Z,8Z,11Z)/22:2(13Z,16Z)) => PE(20:3(5Z,8Z,11Z)/22:2(13Z,16Z)) + Carbon dioxide
PS(20:3(5Z,8Z,11Z)/22:4(7Z,10Z,13Z,16Z)) => PE(20:3(5Z,8Z,11Z)/22:4(7Z,10Z,13Z,16Z)) + Carbon dioxide
PS(20:3(5Z,8Z,11Z)/22:5(4Z,7Z,10Z,13Z,16Z)) => PE(20:3(5Z,8Z,11Z)/22:5(4Z,7Z,10Z,13Z,16Z)) + Carbon dioxide
PS(20:3(5Z,8Z,11Z)/22:5(7Z,10Z,13Z,16Z,19Z)) => PE(20:3(5Z,8Z,11Z)/22:5(7Z,10Z,13Z,16Z,19Z)) + Carbon dioxide
PS(20:3(5Z,8Z,11Z)/22:6(4Z,7Z,10Z,13Z,16Z,19Z)) => PE(20:3(5Z,8Z,11Z)/22:6(4Z,7Z,10Z,13Z,16Z,19Z)) + Carbon dioxide
PS(20:3(5Z,8Z,11Z)/24:0) => PE(20:3(5Z,8Z,11Z)/24:0) + Carbon dioxide
PS(20:3(5Z,8Z,11Z)/24:1(15Z)) => PE(20:3(5Z,8Z,11Z)/24:1(15Z)) + Carbon dioxide
PS(20:3(8Z,11Z,14Z)/20:3(8Z,11Z,14Z)) => PE(20:3(8Z,11Z,14Z)/20:3(8Z,11Z,14Z)) + Carbon dioxide
PS(20:3(8Z,11Z,14Z)/20:4(5Z,8Z,11Z,14Z)) => PE(20:3(8Z,11Z,14Z)/20:4(5Z,8Z,11Z,14Z)) + Carbon dioxide
PS(20:3(8Z,11Z,14Z)/20:4(8Z,11Z,14Z,17Z)) => PE(20:3(8Z,11Z,14Z)/20:4(8Z,11Z,14Z,17Z)) + Carbon dioxide
PS(20:3(8Z,11Z,14Z)/20:5(5Z,8Z,11Z,14Z,17Z)) => PE(20:3(8Z,11Z,14Z)/20:5(5Z,8Z,11Z,14Z,17Z)) + Carbon dioxide
PS(20:3(8Z,11Z,14Z)/22:0) => PE(20:3(8Z,11Z,14Z)/22:0) + Carbon dioxide
PS(20:3(8Z,11Z,14Z)/22:1(13Z)) => PE(20:3(8Z,11Z,14Z)/22:1(13Z)) + Carbon dioxide
PS(20:3(8Z,11Z,14Z)/22:2(13Z,16Z)) => PE(20:3(8Z,11Z,14Z)/22:2(13Z,16Z)) + Carbon dioxide
PS(20:3(8Z,11Z,14Z)/22:4(7Z,10Z,13Z,16Z)) => PE(20:3(8Z,11Z,14Z)/22:4(7Z,10Z,13Z,16Z)) + Carbon dioxide
PS(20:3(8Z,11Z,14Z)/22:5(4Z,7Z,10Z,13Z,16Z)) => PE(20:3(8Z,11Z,14Z)/22:5(4Z,7Z,10Z,13Z,16Z)) + Carbon dioxide
PS(20:3(8Z,11Z,14Z)/22:5(7Z,10Z,13Z,16Z,19Z)) => PE(20:3(8Z,11Z,14Z)/22:5(7Z,10Z,13Z,16Z,19Z)) + Carbon dioxide
PS(20:3(8Z,11Z,14Z)/22:6(4Z,7Z,10Z,13Z,16Z,19Z)) => PE(20:3(8Z,11Z,14Z)/22:6(4Z,7Z,10Z,13Z,16Z,19Z)) + Carbon dioxide
PS(20:3(8Z,11Z,14Z)/24:0) => PE(20:3(8Z,11Z,14Z)/24:0) + Carbon dioxide
PS(20:3(8Z,11Z,14Z)/24:1(15Z)) => PE(20:3(8Z,11Z,14Z)/24:1(15Z)) + Carbon dioxide
PS(20:4(5Z,8Z,11Z,14Z)/20:4(5Z,8Z,11Z,14Z)) => PE(20:4(5Z,8Z,11Z,14Z)/20:4(5Z,8Z,11Z,14Z)) + Carbon dioxide
PS(20:4(5Z,8Z,11Z,14Z)/20:4(8Z,11Z,14Z,17Z)) => PE(20:4(5Z,8Z,11Z,14Z)/20:4(8Z,11Z,14Z,17Z)) + Carbon dioxide
PS(20:4(5Z,8Z,11Z,14Z)/20:5(5Z,8Z,11Z,14Z,17Z)) => PE(20:4(5Z,8Z,11Z,14Z)/20:5(5Z,8Z,11Z,14Z,17Z)) + Carbon dioxide
PS(20:4(5Z,8Z,11Z,14Z)/22:0) => PE(20:4(5Z,8Z,11Z,14Z)/22:0) + Carbon dioxide
PS(20:4(5Z,8Z,11Z,14Z)/22:1(13Z)) => PE(20:4(5Z,8Z,11Z,14Z)/22:1(13Z)) + Carbon dioxide
PS(20:4(5Z,8Z,11Z,14Z)/22:2(13Z,16Z)) => PE(20:4(5Z,8Z,11Z,14Z)/22:2(13Z,16Z)) + Carbon dioxide
PS(20:4(5Z,8Z,11Z,14Z)/22:4(7Z,10Z,13Z,16Z)) => PE(20:4(5Z,8Z,11Z,14Z)/22:4(7Z,10Z,13Z,16Z)) + Carbon dioxide
PS(20:4(5Z,8Z,11Z,14Z)/22:5(4Z,7Z,10Z,13Z,16Z)) => PE(20:4(5Z,8Z,11Z,14Z)/22:5(4Z,7Z,10Z,13Z,16Z)) + Carbon dioxide
PS(20:4(5Z,8Z,11Z,14Z)/22:5(7Z,10Z,13Z,16Z,19Z)) => PE(20:4(5Z,8Z,11Z,14Z)/22:5(7Z,10Z,13Z,16Z,19Z)) + Carbon dioxide
PS(20:4(5Z,8Z,11Z,14Z)/22:6(4Z,7Z,10Z,13Z,16Z,19Z)) => PE(20:4(5Z,8Z,11Z,14Z)/22:6(4Z,7Z,10Z,13Z,16Z,19Z)) + Carbon dioxide
PS(20:4(5Z,8Z,11Z,14Z)/24:0) => PE(20:4(5Z,8Z,11Z,14Z)/24:0) + Carbon dioxide
PS(20:4(5Z,8Z,11Z,14Z)/24:1(15Z)) => PE(20:4(5Z,8Z,11Z,14Z)/24:1(15Z)) + Carbon dioxide
PS(20:4(8Z,11Z,14Z,17Z)/20:4(8Z,11Z,14Z,17Z)) => PE(20:4(8Z,11Z,14Z,17Z)/20:4(8Z,11Z,14Z,17Z)) + Carbon dioxide
PS(20:4(8Z,11Z,14Z,17Z)/20:5(5Z,8Z,11Z,14Z,17Z)) => PE(20:4(8Z,11Z,14Z,17Z)/20:5(5Z,8Z,11Z,14Z,17Z)) + Carbon dioxide
PS(20:4(8Z,11Z,14Z,17Z)/22:0) => PE(20:4(8Z,11Z,14Z,17Z)/22:0) + Carbon dioxide
PS(20:4(8Z,11Z,14Z,17Z)/22:1(13Z)) => PE(20:4(8Z,11Z,14Z,17Z)/22:1(13Z)) + Carbon dioxide
PS(20:4(8Z,11Z,14Z,17Z)/22:2(13Z,16Z)) => PE(20:4(8Z,11Z,14Z,17Z)/22:2(13Z,16Z)) + Carbon dioxide
PS(20:4(8Z,11Z,14Z,17Z)/22:4(7Z,10Z,13Z,16Z)) => PE(20:4(8Z,11Z,14Z,17Z)/22:4(7Z,10Z,13Z,16Z)) + Carbon dioxide
PS(20:4(8Z,11Z,14Z,17Z)/22:5(4Z,7Z,10Z,13Z,16Z)) => PE(20:4(8Z,11Z,14Z,17Z)/22:5(4Z,7Z,10Z,13Z,16Z)) + Carbon dioxide
PS(20:4(8Z,11Z,14Z,17Z)/22:5(7Z,10Z,13Z,16Z,19Z)) => PE(20:4(8Z,11Z,14Z,17Z)/22:5(7Z,10Z,13Z,16Z,19Z)) + Carbon dioxide
PS(20:4(8Z,11Z,14Z,17Z)/22:6(4Z,7Z,10Z,13Z,16Z,19Z)) => PE(20:4(8Z,11Z,14Z,17Z)/22:6(4Z,7Z,10Z,13Z,16Z,19Z)) + Carbon dioxide
PS(20:4(8Z,11Z,14Z,17Z)/24:0) => PE(20:4(8Z,11Z,14Z,17Z)/24:0) + Carbon dioxide
PS(20:4(8Z,11Z,14Z,17Z)/24:1(15Z)) => PE(20:4(8Z,11Z,14Z,17Z)/24:1(15Z)) + Carbon dioxide
PS(20:5(5Z,8Z,11Z,14Z,17Z)/20:5(5Z,8Z,11Z,14Z,17Z)) => PE(20:5(5Z,8Z,11Z,14Z,17Z)/20:5(5Z,8Z,11Z,14Z,17Z)) + Carbon dioxide
PS(20:5(5Z,8Z,11Z,14Z,17Z)/22:0) => PE(20:5(5Z,8Z,11Z,14Z,17Z)/22:0) + Carbon dioxide
PS(20:5(5Z,8Z,11Z,14Z,17Z)/22:1(13Z)) => PE(20:5(5Z,8Z,11Z,14Z,17Z)/22:1(13Z)) + Carbon dioxide
PS(20:5(5Z,8Z,11Z,14Z,17Z)/22:2(13Z,16Z)) => PE(20:5(5Z,8Z,11Z,14Z,17Z)/22:2(13Z,16Z)) + Carbon dioxide
PS(20:5(5Z,8Z,11Z,14Z,17Z)/22:4(7Z,10Z,13Z,16Z)) => PE(20:5(5Z,8Z,11Z,14Z,17Z)/22:4(7Z,10Z,13Z,16Z)) + Carbon dioxide
PS(20:5(5Z,8Z,11Z,14Z,17Z)/22:5(4Z,7Z,10Z,13Z,16Z)) => PE(20:5(5Z,8Z,11Z,14Z,17Z)/22:5(4Z,7Z,10Z,13Z,16Z)) + Carbon dioxide
PS(20:5(5Z,8Z,11Z,14Z,17Z)/22:5(7Z,10Z,13Z,16Z,19Z)) => PE(20:5(5Z,8Z,11Z,14Z,17Z)/22:5(7Z,10Z,13Z,16Z,19Z)) + Carbon dioxide
PS(20:5(5Z,8Z,11Z,14Z,17Z)/22:6(4Z,7Z,10Z,13Z,16Z,19Z)) => PE(20:5(5Z,8Z,11Z,14Z,17Z)/22:6(4Z,7Z,10Z,13Z,16Z,19Z)) + Carbon dioxide
PS(20:5(5Z,8Z,11Z,14Z,17Z)/24:0) => PE(20:5(5Z,8Z,11Z,14Z,17Z)/24:0) + Carbon dioxide
PS(20:5(5Z,8Z,11Z,14Z,17Z)/24:1(15Z)) => PE(20:5(5Z,8Z,11Z,14Z,17Z)/24:1(15Z)) + Carbon dioxide
PS(22:0/22:0) => PE(22:0/22:0) + Carbon dioxide
PS(22:0/22:1(13Z)) => PE(22:0/22:1(13Z)) + Carbon dioxide
PS(22:0/22:2(13Z,16Z)) => PE(22:0/22:2(13Z,16Z)) + Carbon dioxide
PS(22:0/22:4(7Z,10Z,13Z,16Z)) => PE(22:0/22:4(7Z,10Z,13Z,16Z)) + Carbon dioxide
PS(22:0/22:5(4Z,7Z,10Z,13Z,16Z)) => PE(22:0/22:5(4Z,7Z,10Z,13Z,16Z)) + Carbon dioxide
PS(22:0/22:5(7Z,10Z,13Z,16Z,19Z)) => PE(22:0/22:5(7Z,10Z,13Z,16Z,19Z)) + Carbon dioxide
PS(22:0/22:6(4Z,7Z,10Z,13Z,16Z,19Z)) => PE(22:0/22:6(4Z,7Z,10Z,13Z,16Z,19Z)) + Carbon dioxide
PS(22:0/24:0) => PE(22:0/24:0) + Carbon dioxide
PS(22:0/24:1(15Z)) => PE(22:0/24:1(15Z)) + Carbon dioxide
PS(22:1(13Z)/22:1(13Z)) => PE(22:1(13Z)/22:1(13Z)) + Carbon dioxide
PS(22:1(13Z)/22:2(13Z,16Z)) => PE(22:1(13Z)/22:2(13Z,16Z)) + Carbon dioxide
PS(22:1(13Z)/22:4(7Z,10Z,13Z,16Z)) => PE(22:1(13Z)/22:4(7Z,10Z,13Z,16Z)) + Carbon dioxide
PS(22:1(13Z)/22:5(4Z,7Z,10Z,13Z,16Z)) => PE(22:1(13Z)/22:5(4Z,7Z,10Z,13Z,16Z)) + Carbon dioxide
PS(22:1(13Z)/22:5(7Z,10Z,13Z,16Z,19Z)) => PE(22:1(13Z)/22:5(7Z,10Z,13Z,16Z,19Z)) + Carbon dioxide
PS(22:1(13Z)/22:6(4Z,7Z,10Z,13Z,16Z,19Z)) => PE(22:1(13Z)/22:6(4Z,7Z,10Z,13Z,16Z,19Z)) + Carbon dioxide
PS(22:1(13Z)/24:0) => PE(22:1(13Z)/24:0) + Carbon dioxide
PS(22:1(13Z)/24:1(15Z)) => PE(22:1(13Z)/24:1(15Z)) + Carbon dioxide
PS(22:2(13Z,16Z)/22:2(13Z,16Z)) => PE(22:2(13Z,16Z)/22:2(13Z,16Z)) + Carbon dioxide
PS(22:2(13Z,16Z)/22:4(7Z,10Z,13Z,16Z)) => PE(22:2(13Z,16Z)/22:4(7Z,10Z,13Z,16Z)) + Carbon dioxide
PS(22:2(13Z,16Z)/22:5(4Z,7Z,10Z,13Z,16Z)) => PE(22:2(13Z,16Z)/22:5(4Z,7Z,10Z,13Z,16Z)) + Carbon dioxide
PS(22:2(13Z,16Z)/22:5(7Z,10Z,13Z,16Z,19Z)) => PE(22:2(13Z,16Z)/22:5(7Z,10Z,13Z,16Z,19Z)) + Carbon dioxide
PS(22:2(13Z,16Z)/22:6(4Z,7Z,10Z,13Z,16Z,19Z)) => PE(22:2(13Z,16Z)/22:6(4Z,7Z,10Z,13Z,16Z,19Z)) + Carbon dioxide
PS(22:2(13Z,16Z)/24:0) => PE(22:2(13Z,16Z)/24:0) + Carbon dioxide
PS(22:2(13Z,16Z)/24:1(15Z)) => PE(22:2(13Z,16Z)/24:1(15Z)) + Carbon dioxide
PS(22:4(7Z,10Z,13Z,16Z)/22:4(7Z,10Z,13Z,16Z)) => PE(22:4(7Z,10Z,13Z,16Z)/22:4(7Z,10Z,13Z,16Z)) + Carbon dioxide
PS(22:4(7Z,10Z,13Z,16Z)/22:5(4Z,7Z,10Z,13Z,16Z)) => PE(22:4(7Z,10Z,13Z,16Z)/22:5(4Z,7Z,10Z,13Z,16Z)) + Carbon dioxide
PS(22:4(7Z,10Z,13Z,16Z)/22:5(7Z,10Z,13Z,16Z,19Z)) => PE(22:4(7Z,10Z,13Z,16Z)/22:5(7Z,10Z,13Z,16Z,19Z)) + Carbon dioxide
PS(22:4(7Z,10Z,13Z,16Z)/22:6(4Z,7Z,10Z,13Z,16Z,19Z)) => PE(22:4(7Z,10Z,13Z,16Z)/22:6(4Z,7Z,10Z,13Z,16Z,19Z)) + Carbon dioxide
PS(22:4(7Z,10Z,13Z,16Z)/24:0) => PE(22:4(7Z,10Z,13Z,16Z)/24:0) + Carbon dioxide
PS(22:4(7Z,10Z,13Z,16Z)/24:1(15Z)) => PE(22:4(7Z,10Z,13Z,16Z)/24:1(15Z)) + Carbon dioxide
PS(22:5(4Z,7Z,10Z,13Z,16Z)/22:5(4Z,7Z,10Z,13Z,16Z)) => PE(22:5(4Z,7Z,10Z,13Z,16Z)/22:5(4Z,7Z,10Z,13Z,16Z)) + Carbon dioxide
PS(22:5(4Z,7Z,10Z,13Z,16Z)/22:5(7Z,10Z,13Z,16Z,19Z)) => PE(22:5(4Z,7Z,10Z,13Z,16Z)/22:5(7Z,10Z,13Z,16Z,19Z)) + Carbon dioxide
PS(22:5(4Z,7Z,10Z,13Z,16Z)/22:6(4Z,7Z,10Z,13Z,16Z,19Z)) => PE(22:5(4Z,7Z,10Z,13Z,16Z)/22:6(4Z,7Z,10Z,13Z,16Z,19Z)) + Carbon dioxide
PS(22:5(4Z,7Z,10Z,13Z,16Z)/24:0) => PE(22:5(4Z,7Z,10Z,13Z,16Z)/24:0) + Carbon dioxide
PS(22:5(4Z,7Z,10Z,13Z,16Z)/24:1(15Z)) => PE(22:5(4Z,7Z,10Z,13Z,16Z)/24:1(15Z)) + Carbon dioxide
PS(22:5(7Z,10Z,13Z,16Z,19Z)/22:5(7Z,10Z,13Z,16Z,19Z)) => PE(22:5(7Z,10Z,13Z,16Z,19Z)/22:5(7Z,10Z,13Z,16Z,19Z)) + Carbon dioxide
PS(22:5(7Z,10Z,13Z,16Z,19Z)/22:6(4Z,7Z,10Z,13Z,16Z,19Z)) => PE(22:5(7Z,10Z,13Z,16Z,19Z)/22:6(4Z,7Z,10Z,13Z,16Z,19Z)) + Carbon dioxide
PS(22:5(7Z,10Z,13Z,16Z,19Z)/24:0) => PE(22:5(7Z,10Z,13Z,16Z,19Z)/24:0) + Carbon dioxide
PS(22:5(7Z,10Z,13Z,16Z,19Z)/24:1(15Z)) => PE(22:5(7Z,10Z,13Z,16Z,19Z)/24:1(15Z)) + Carbon dioxide
PS(22:6(4Z,7Z,10Z,13Z,16Z,19Z)/22:6(4Z,7Z,10Z,13Z,16Z,19Z)) => PE(22:6(4Z,7Z,10Z,13Z,16Z,19Z)/22:6(4Z,7Z,10Z,13Z,16Z,19Z)) + Carbon dioxide
PS(22:6(4Z,7Z,10Z,13Z,16Z,19Z)/24:0) => PE(22:6(4Z,7Z,10Z,13Z,16Z,19Z)/24:0) + Carbon dioxide
PS(22:6(4Z,7Z,10Z,13Z,16Z,19Z)/24:1(15Z)) => PE(22:6(4Z,7Z,10Z,13Z,16Z,19Z)/24:1(15Z)) + Carbon dioxide
PS(24:0/24:0) => PE(24:0/24:0) + Carbon dioxide
PS(24:0/24:1(15Z)) => PE(24:0/24:1(15Z)) + Carbon dioxide
PS(24:1(15Z)/24:1(15Z)) => PE(24:1(15Z)/24:1(15Z)) + Carbon dioxide

Function
Catalyzes the formation of phosphatidylethanolamine (PtdEtn) from phosphatidylserine (PtdSer). Plays a central role in phospholipid metabolism and in the interorganelle trafficking of phosphatidylserine.

Enzyme or complex: Phosphatidylserine decarboxylase (Phosphatidylserine decarboxylase proenzyme, mitochondrial, PISD, UniProt Q58DH2) (part 2 of 2)